One subsystem of Path2Models BMID000000140223, a genome-scale metabolic model of Haemophilus somnus (strain 129Pt): 4 reactions and 1 gene.
The model assigns no subsystems; reactions are grouped by the KEGG pathway of their KEGG reaction, so a group may be only a fragment of its pathway. Arrows are two-way because the pipeline did not curate directions.

1. R06916, EC 1.14.13.-
   H2O + (1-naphthyl)methanol + NAD(+) ⇌ H(+) + NADH(2-) + dioxygen + 1-methylnaphthalene  (intracellular)
   Genes: HS_0680
   KEGG R06916

2. R06926, EC 1.14.13.-
   H2O + (2-naphthyl)methanol + NAD(+) ⇌ H(+) + NADH(2-) + dioxygen + 2-methylnaphthalene  (intracellular)
   Genes: HS_0680
   KEGG R06926

3. R07709, EC 1.14.13.-
   H2O + NAD(+) + 2,5-dihydroxybenzoate ⇌ H(+) + NADH(2-) + salicylate + dioxygen  (intracellular)
   Genes: HS_0680
   KEGG R07709

4. salicylate,NADPH:oxygen oxidoreductase (5-hydroxylating), EC 1.14.13.-
   H2O + NADP(+) + 2,5-dihydroxybenzoate ⇌ H(+) + salicylate + dioxygen + NADPH  (intracellular)
   Genes: HS_0680
   KEGG R07710

Subsystem: Naphthalene degradation